Transport, Outer Membrane Porin in Campylobacter concisus ATCC 33237
Subsystem of EMBL GEMs Campylobacter concisus ATCC 33237, a genome-scale metabolic model of Campylobacter concisus ATCC 33237. It holds 52 reactions and 1 gene.
The model file names no subsystems; reactions are grouped by the subsystem or pathway that their identifiers have in BiGG, VMH, KEGG or MetaCyc, so a group may be only a fragment of its pathway.

1. LalaDgluMdap (tripeptide) transport via diffusion (extracellular to periplasm)
   L-alanine-D-glutamate-meso-2,6-diaminoheptanedioate [extracellular space] ⇌ L-alanine-D-glutamate-meso-2,6-diaminoheptanedioate [periplasm]

2. Acetate transport via diffusion (extracellular to periplasm)
   Acetate [extracellular space] ⇌ Acetate [periplasm]
   Genes: CCON33237_RS01565

3. Adenine transport via diffusion (extracellular to periplasm)
   Adenine [extracellular space] ⇌ Adenine [periplasm]

4. L-alanine transport via diffusion (extracellular to periplasm)
   L-Alanine [extracellular space] ⇌ L-Alanine [periplasm]

5. GlcNAc-anhMurNAc transport via diffusion (extracellular to periplasm)
   N-Acetyl-D-glucosamine(anhydrous)N-Acetylmuramic acid [extracellular space] ⇌ N-Acetyl-D-glucosamine(anhydrous)N-Acetylmuramic acid [periplasm]

6. L-asparagine transport via diffusion (extracellular to periplasm)
   L-Asparagine [extracellular space] ⇌ L-Asparagine [periplasm]

7. Butyrate transport via diffusion (extracellular to periplasm)
   Butyrate (n-C4:0) [extracellular space] ⇌ Butyrate (n-C4:0) [periplasm]
   Genes: CCON33237_RS01565

8. Cadmium (Cd+2) transport via diffusion (extracellular to periplasm)
   Cadmium [extracellular space] ⇌ Cadmium [periplasm]
   Genes: CCON33237_RS01565

9. Choline transport via diffusion (extracellular to periplasm)
   Choline [extracellular space] ⇌ Choline [periplasm]

10. Chloride (Cl-1) transport via diffusion (extracellular to periplasm)
   Chloride [extracellular space] ⇌ Chloride [periplasm]
   Genes: CCON33237_RS01565

11. CO2 transport via diffusion (extracellular to periplasm)
   CO2 [extracellular space] ⇌ CO2 [periplasm]
   Genes: CCON33237_RS01565

12. Cobalt (Co+2) transport via diffusion (extracellular to periplasm)
   Co2+ [extracellular space] ⇌ Co2+ [periplasm]
   Genes: CCON33237_RS01565

13. Copper (Cu+2) transport via diffusion (extracellular to periplasm)
   Cu2+ [extracellular space] ⇌ Cu2+ [periplasm]
   Genes: CCON33237_RS01565

14. Decanoate transport via diffusion (extracellular to periplasm)
   Decanoate (n-C10:0) [extracellular space] ⇌ Decanoate (n-C10:0) [periplasm]

15. Ethanol transport via diffusion (extracellular to periplasm)
   Ethanol [extracellular space] ⇌ Ethanol [periplasm]
   Genes: CCON33237_RS01565

16. Iron (II) transport via diffusion (extracellular to periplasm)
   Fe2+ [extracellular space] ⇌ Fe2+ [periplasm]
   Genes: CCON33237_RS01565

17. Formate transport via diffusion (extracellular to periplasm)
   Formate [extracellular space] ⇌ Formate [periplasm]
   Genes: CCON33237_RS01565

18. Fumarate transport via diffusion (extracellular to periplasm)
   Fumarate [extracellular space] ⇌ Fumarate [periplasm]

19. D-glucuronat transport via diffusion (extracellular to periplasm)
   D-Glucuronate [extracellular space] ⇌ D-Glucuronate [periplasm]
   Genes: CCON33237_RS01565

20. L-glutamine transport via diffusion (extracellular to periplasm)
   L-Glutamine [extracellular space] ⇌ L-Glutamine [periplasm]

21. L-glutamate transport via diffusion (extracellular to periplasm)
   L-Glutamate [extracellular space] ⇌ L-Glutamate [periplasm]

22. Glycerol transport via diffusion (extracellular to periplasm)
   Glycerol [extracellular space] ⇌ Glycerol [periplasm]
   Genes: CCON33237_RS01565

23. Glycine transport via diffusion (extracellular to periplasm)
   Glycine [extracellular space] ⇌ Glycine [periplasm]

24. H2O transport via diffusion (extracellular to periplasm)
   H2O [extracellular space] ⇌ H2O [periplasm]
   Genes: CCON33237_RS01565 (can also be spontaneous)

25. Hydrogen transport via diffusion (extracellular to periplasm)
   H2 [extracellular space] ⇌ H2 [periplasm]
   Genes: CCON33237_RS01565

26. Proton transport via diffusion (extracellular to periplasm)
   H+ [extracellular space] ⇌ H+ [periplasm]
   Genes: CCON33237_RS01565

27. Hypoxanthine transport via diffusion (extracellular to periplasm)
   Hypoxanthine [extracellular space] ⇌ Hypoxanthine [periplasm]
   Genes: CCON33237_RS01565

28. L-isoleucine transport via diffusion (extracellular to periplasm)
   L-Isoleucine [extracellular space] ⇌ L-Isoleucine [periplasm]
   Genes: CCON33237_RS01565

29. Indole transport via diffusion (extracellular to periplasm)
   Indole [extracellular space] ⇌ Indole [periplasm]

30. Potassium transport via diffusion (extracellular to periplasm)
   Potassium [extracellular space] ⇌ Potassium [periplasm]
   Genes: CCON33237_RS01565

31. L-leucine transport via diffusion (extracellular to periplasm)
   L-Leucine [extracellular space] ⇌ L-Leucine [periplasm]
   Genes: CCON33237_RS01565

32. Malate transport via diffusion (extracellular to periplasm)
   L-Malate [extracellular space] ⇌ L-Malate [periplasm]

33. Methanol transport via diffusion (extracellular to periplasm)
   Methanol [extracellular space] ⇌ Methanol [periplasm]
   Genes: CCON33237_RS01565

34. Magnesium (Mg+2) transport via diffusion (extracellular to periplasm)
   Magnesium [extracellular space] ⇌ Magnesium [periplasm]
   Genes: CCON33237_RS01565

35. Manganese (Mn+2) transport via diffusion (extracellular to periplasm)
   Mn2+ [extracellular space] ⇌ Mn2+ [periplasm]
   Genes: CCON33237_RS01565

36. Nitrious oxide transport via diffusion (extracellular to periplasm)
   Nitrous oxide [extracellular space] ⇌ Nitrous oxide [periplasm]

37. Nicotinic acid transport via diffusion (extracellular to periplasm)
   Nicotinate [extracellular space] ⇌ Nicotinate [periplasm]

38. Sodium transport via diffusion (extracellular to periplasm)
   Sodium [extracellular space] ⇌ Sodium [periplasm]
   Genes: CCON33237_RS01565

39. Ammonia transport via diffusion (extracellular to periplasm)
   Ammonium [extracellular space] ⇌ Ammonium [periplasm]
   Genes: CCON33237_RS01565 (can also be spontaneous)

40. Nickel transport via diffusion (extracellular to periplasm)
   Nickel [extracellular space] ⇌ Nickel [periplasm]
   Genes: CCON33237_RS01565

41. Nitrite transport via diffusion (extracellular to periplasm)
   Nitrite [extracellular space] ⇌ Nitrite [periplasm]
   Genes: CCON33237_RS01565

42. Nitrate transport via diffusion (extracellular to periplasm)
   Nitrate [extracellular space] ⇌ Nitrate [periplasm]
   Genes: CCON33237_RS01565

43. Oxaloacetate transport via diffusion extracellular to periplasm, EC 5.3.2.2
   Oxaloacetate [extracellular space] ⇌ Oxaloacetate [periplasm]

44. Ornithine transport via diffusion (extracellular to periplasm)
   Ornithine [extracellular space] ⇌ Ornithine [periplasm]

45. Orotate transport via diffusion (extracellular to periplasm)
   Orotate [extracellular space] ⇌ Orotate [periplasm]

46. Phosphate transport via diffusion (extracellular to periplasm)
   Phosphate [extracellular space] ⇌ Phosphate [periplasm]
   Genes: CCON33237_RS01565

47. Propionate transport via diffusion
   Propionate (n-C3:0) [extracellular space] ⇌ Propionate (n-C3:0) [periplasm]
   Genes: CCON33237_RS01565

48. Pyruvate transport via diffusion (extracellular to periplasm)
   Pyruvate [extracellular space] ⇌ Pyruvate [periplasm]
   Genes: CCON33237_RS01565

49. Sulfate transport via diffusion (extracellular to periplasm)
   Sulfate [extracellular space] ⇌ Sulfate [periplasm]
   Genes: CCON33237_RS01565

50. Succinate transport via diffusion (extracellular to periplasm)
   Succinate [extracellular space] ⇌ Succinate [periplasm]

51. L-valine transport via diffusion (extracellular to periplasm)
   L-Valine [extracellular space] ⇌ L-Valine [periplasm]
   Genes: CCON33237_RS01565

52. Zinc (Zn+2) transport via diffusion (extracellular to periplasm)
   Zinc [extracellular space] ⇌ Zinc [periplasm]
   Genes: CCON33237_RS01565